iCT646 (ModelSEED/ModelSEEDDatabase), a genome-scale metabolic model of an organism or community that the file does not name: subsystems with one or two reactions

- 1,3-beta-D-Glucan + H2O => D-Glucose in the cytoplasm. Endo-1,3-beta-glucan glucohydrase (EC 3.2.1.20), encoded by CTRG_00169 or CTRG_04334 or CTRG_04664.
- 1,3-beta-D-Glucan + H2O => D-Glucose in the extracellular. Exo-1,3-beta-glucan glucohydrase (EC 3.2.1.20), encoded by CTRG_00169 or CTRG_04334 or CTRG_04664.
Subsystem: Starch and Sucrose Metabolism

- NADP+ + D-Arabinose => H+ + NADPH + D-Arabinono-1,4-lactone in the cytoplasm. D-arabinose 1-dehydrogenase (NADP) (EC 1.1.1.117), encoded by CTRG_01812.
- O2 + D-Arabinono-1,4-lactone <=> H+ + Hydrogen peroxide + D-erythro-Ascorbate in the cytoplasm. D-arabinono-1,4-lactone oxidase (EC 1.1.3.37), encoded by CTRG_05879.
Subsystem: Arabinose Metabolism

- H2O + L-Asparagine => Ammonium + L-Aspartate in the cytoplasm. L-asparaginase (EC 3.5.1.1), encoded by CTRG_05830.
Subsystem: Asparagine metabolism

- H+ + L-Aspartate => CO2 + beta-Alanine in the cytoplasm. aspartate 1-decarboxylase (EC 4.1.1.15), encoded by CTRG_03472 or CTRG_03478.
Subsystem: Pantothenate and CoA biosynthesis

- Acetyl-CoA + L-Carnitine <=> CoA + O-Acetylcarnitine in the mitochondrion. carnitine O-acetyltransferase, reverse direction, mitochondrial (EC 2.3.1.7), encoded by CTRG_00243.
- Acetyl-CoA + L-Carnitine <=> CoA + O-Acetylcarnitine in the cytoplasm. carnitine O-acetyltransferase (EC 2.3.1.7), encoded by CTRG_04354.
Subsystem: Fatty Acid Metabolism

- H2O + S-Formylglutathione <=> H+ + Formate + Reduced glutathione in the cytoplasm. S-Formylglutathione hydralase (EC 3.1.2.12), encoded by CTRG_05888.
- NAD+ + Formate => H+ + NADH + CO2 in the cytoplasm. formate dehydrogenase (EC 1.2.1.2), encoded by CTRG_00547 or CTRG_05359 or CTRG_00534.
Subsystem: Methane Metabolism

- H2O + 1D-myo-Inositol 3-phosphate => Phosphate + myo-Inositol in the cytoplasm. Inositol monophosphatase 1 (EC 3.1.3.25), no gene assigned.
Subsystem: Inositol phosphate metabolism

- Acetyl-CoA + H2O + Glyoxylate => H+ + CoA + L-Malate in the peroxisome. malate synthase, Peroxisomal (EC 2.3.3.9), encoded by CTRG_03389.
Subsystem: Anaplerotic Reactions

- Hydrogen peroxide + methanol => 2 H2O + Formaldehyde in the cytoplasm. methanol:hydrogen-peroxide oxidoreductase, no gene assigned.
Subsystem: Methane metabolism

- Diphosphate + N-(5-Phospho-D-ribosyl)anthranilate <=> 5-Phospho-alpha-D-ribose 1-diphosphate + Anthranilate in the cytoplasm. N-5-Phospho-D-ribosyl anthranilate:pyrophosphate phosphoribosyl-transferase (EC 2.4.2.18), no gene assigned.
Subsystem: Phenylalanine, tyrosine and tryptophan biosynthesis

- H+ + NADH + O2 + Phenylacetic acid <=> H2O + NAD+ + 2-Hydroxyphenylacetate in the cytoplasm. phenylacetate hydroxylase (EC 1.14.13.-), encoded by CTRG_03930.
Subsystem: Phenylalanine metabolism

- H+ + Prephenate => H2O + CO2 + Phenylpyruvate in the cytoplasm. prephenate dehydratase (EC 4.2.1.91), no gene assigned.
Subsystem: Tyrosine Tryptophan and Phenylalanine Metabolism